GCF_001421965 (apachecolab/GEM-Generation-Pipeline): Lipids
Organism: an organism or community that the file does not name
4 reactions and 4 genes.
The model file names no subsystems; reactions are grouped by the subsystem or pathway that their identifiers have in BiGG, VMH, KEGG or MetaCyc, so a group may be only a fragment of its pathway.

- 2 2-Methylbutanoyl-CoA + O2 → 2 Trans-2-Methylbut-2-enoyl-CoA + 2 H2O in the cytosol. Acyl CoA dehydrogenase  2 methylbutnoyl CoA (EC 1.3.99.2), no gene assigned.
- Acetoacetyl-CoA + H+ + Nicotinamide adenine dinucleotide - reduced ⇌ S 3 Hydroxybutyryl CoA + Nicotinamide adenine dinucleotide in the cytosol. 3 hydroxyacyl CoA dehydrogenase  acetoacetyl CoA (EC 1.1.1.35), encoded by WP_055996611.1.
- S 3 Hydroxybutyryl CoA ⇌ Crotonoyl-CoA + H2O in the cytosol. 3 hydroxyacyl CoA dehydratase  3 hydroxybutanoyl CoA (EC 4.2.1.150, 4.2.1.17, 4.2.1.55), no gene assigned.
- Acetyl-CoA + 17 H+ + 6 Malonyl CoA + 12 Nicotinamide adenine dinucleotide phosphate - reduced → 6 CO2 + 7 Coenzyme A + 5 H2O + 12 Nicotinamide adenine dinucleotide phosphate + Tetradecanoate (n-C14:0) in the cytosol. B-ketoacyl synthetase (n-C14:0) (EC 2.3.1.41), encoded by (WP_056000704.1 and WP_056003576.1) or (WP_056000704.1 and WP_056003576.1 and WP_200910784.1).

Genes: WP_055996611.1, WP_056000704.1, WP_056003576.1, WP_200910784.1